UDP-N-acetylmuramoyl-pentapeptide biosynthesis III (meso-diaminopimelate containing) in an organism or community that the file does not name
Subsystem of filtered-Reactions.tbl (DriesClose/Validation-PaRMMoSaHN), a genome-scale metabolic model of an organism or community that the file does not name. It holds 8 reactions and 7 genes.

1. Phosphoenolpyruvate:UDP-N-acetyl-D-glucosamine 1-carboxyvinyl-transferase, EC 2.5.1.7
   Phosphoenolpyruvate + UDP-N-acetylglucosamine → Phosphate + UDP-N-acetylglucosamine enolpyruvate  (cytosol)
   Genes: KDHFCO_01735 or KDHFCO_02685

2. UDP-N-acetylmuramate:NADP+ oxidoreductase, EC 1.3.1.98, 1.1.1.158
   H+ + NADH + UDP-N-acetylglucosamine enolpyruvate → NAD + UDP-MurNAc  (cytosol)
   Genes: KDHFCO_06970

3. UDP-N-acetylmuramate:L-alanine ligase (ADP-forming), EC 6.3.2.8
   ATP + L-Alanine + UDP-MurNAc → Phosphate + H+ + ADP + UDP-N-acetylmuramoyl-L-alanine  (cytosol)
   Genes: KDHFCO_12020

4. UDP-N-acetylmuramate:NADP+ oxidoreductase, EC 1.3.1.98, 1.1.1.158
   H+ + NADPH + UDP-N-acetylglucosamine enolpyruvate → NADP + UDP-MurNAc  (cytosol)
   Genes: KDHFCO_06970

5. D-AlanineD-Alanine ligase (ADP-forming), EC 6.3.2.4
   ATP + 2 D-Alanine → Phosphate + H+ + ADP + Ala-Ala  (cytosol)
   Genes: KDHFCO_01905

6. UDP-N-acetylmuramoyl-L-alanyl-D-glutamyl-L-lysine:alanyl-D-alanine ligase (ADP-forming), EC 6.3.2.10
   ATP + Ala-Ala + UDP-N-acetylmuramoyl-L-alanyl-D-glutamyl-L-lysine → Phosphate + H+ + ADP + UDP-N-acetylmuramoyl-L-alanyl-D-glutamyl-L-lysyl-D-alanyl-D-alanine  (cytosol)
   Genes: KDHFCO_01910

7. UDP-N-acetylmuramoyl-L-alanyl-D-glutamyl-meso-2,6-diaminoheptanedioate:D-alanyl-D-alanine ligase(ADP-forming), EC 6.3.2.10
   ATP + Ala-Ala + UDP-N-acetylmuramoyl-L-alanyl-D-gamma-glutamyl-meso-2-6-diaminopimelate → Phosphate + H+ + ADP + UDP-N-acetylmuramoyl-L-alanyl-D-glutamyl-6-carboxy-L-lysyl-D-alanyl- D-alanine  (cytosol)
   Genes: KDHFCO_01910

8. UDP-N-acetylmuramoyl-L-alanyl-D-glutamate:(L)-meso-2,6-diaminoheptanedioate gamma-ligase (ADP-forming), EC 6.3.2.13
   ATP + meso-2,6-Diaminopimelate + UDP-N-acetylmuramoyl-L-alanyl-D-glutamate → Phosphate + H+ + ADP + UDP-N-acetylmuramoyl-L-alanyl-D-gamma-glutamyl-meso-2-6-diaminopimelate  (cytosol)
   Genes: KDHFCO_10315